Sulfur metabolism in an organism or community that the file does not name
Subsystem of L_paracasei (behzadk/ParaGEM), a genome-scale metabolic model of an organism or community that the file does not name. It holds 4 reactions.
The model file names no subsystems; reactions are grouped by the subsystem or pathway that their identifiers have in BiGG, VMH, KEGG or MetaCyc, so a group may be only a fragment of its pathway.

reaction | equation | compartment | EC | gene rule | PMID
Adenosine 5'-phosphosulfate reductase; | Adenosine 5'-phosphosulfate + Reduced thioredoxin => AMP + 2 H+ + Sulfite + Oxidized thioredoxin | cytosol | 1.8.4.10 | - | -
FMNH2 dependent monooxygenase | Reduced FMN + O2 + Taurine => Aminoacetaldehyde + FMN + H+ + H2O + Sulfite | cytosol | - | - | -
Metanesulfonate reductase  NADPH2 | 3 H2O + 3 NADP+ + Methanethiol <=> 4 H+ + Methanesulfonate + 3 NADPH | cytosol | 1.8.2.2 | - | -
Sulfite reductase (menaquinol) periplasmic | 3 Menaquinol 8 [cytosol] + 2 H+ [periplasm] + Sulfite [periplasm] => 3 Menaquinone 8 [cytosol] + 3 H2O [periplasm] + Hydrogen sulfide [periplasm] | several | - | - | -